One subsystem of Path2Models BMID000000140965, a genome-scale metabolic model of Verrucosispora maris (strain AB-18-032): 3 reactions and 3 genes.
The model assigns no subsystems; reactions are grouped by the KEGG pathway of their KEGG reaction, so a group may be only a fragment of its pathway. Arrows are two-way because the pipeline did not curate directions.

- H(+) + NADH(2-) + retinal <=> all-trans-retinol + NAD(+) in the intracellular. retinol:NAD+ oxidoreductase (EC 1.1.1.1, 1.1.1.105), encoded by VAB18032_13675. KEGG R02124.
- H(+) + retinal + NADPH <=> all-trans-retinol + NADP(+) in the intracellular. retinol: NADP+ oxidoreductase (EC 1.1.1.-, 1.1.1.105, 1.1.1.300), encoded by VAB18032_13675. KEGG R08379.
- H2O + all-trans-retinyl palmitate <=> H(+) + palmitate + all-trans-retinol in the intracellular. retinyl-palmitate palmitohydrolase (EC 3.1.1.-, 3.1.1.1, 3.1.1.13, 3.1.1.21, 3.1.1.3, 3.1.1.64), encoded by MetaCyc_GI1P_2995_MONOMER or MetaCyc_GI1P_3007_MONOMER. KEGG R02368.

Subsystem: Retinol metabolism